L-tryptophan degradation V (side chain pathway) in an organism or community that the file does not name
Subsystem of ER (cumbof/muODE), a genome-scale metabolic model of an organism or community that the file does not name. It holds 18 reactions and 5 genes.

reaction | equation | compartment | EC | gene rule | PMID
rxn00543_c0: Ethanol:NAD+ oxidoreductase | NAD + Ethanol ⇌ H+ + NADH + Acetaldehyde | cytosol | 1.1.1.1 | CP001107_1_1973 or CP001107_1_86 or CP001107_1_946 | -
rxn00763_c0: Glycerol:NAD+ oxidoreductase | NAD + Glycerol ⇌ H+ + NADH + D-Glyceraldehyde | cytosol | 1.1.1.21 | CP001107_1_1973 or CP001107_1_2208 or CP001107_1_3064 or CP001107_1_86 or CP001107_1_946 | -
rxn01530_c0: Retinol:NAD+ oxidoreductase | NAD + Retinol ⇌ H+ + NADH + Retinal | cytosol | 1.1.1.1 | CP001107_1_1973 or CP001107_1_86 or CP001107_1_946 | -
rxn01608_c0: (R)-Mevalonate:NAD+ oxidoreductase | NADH + Mevaldate → NAD + Mevalonic acid | cytosol | 1.1.1.1 | CP001107_1_1973 or CP001107_1_86 or CP001107_1_946 | -
rxn01710_c0: Propane-1,3-diol:NAD+ 1-oxidoreductase | H+ + NADH + Propanal ⇌ NAD + Optal | cytosol | 1.1.1.1 | CP001107_1_1973 or CP001107_1_86 or CP001107_1_946 | -
rxn01902_c0: Phenylethylalcohol:NAD+ oxidoreductase | NAD + 2-phenylethanol ⇌ H+ + NADH + alpha-Tolualdehyde | cytosol | 1.1.1.1 | CP001107_1_1973 or CP001107_1_86 or CP001107_1_946 | -
rxn02996_c0: 4-Hydroxyphenylethanol:NAD+ oxidoreductase | NAD + Tyrosol ⇌ H+ + NADH + 4-Hydroxyphenylacetaldehyde | cytosol | 1.1.1.1 | CP001107_1_1973 or CP001107_1_86 or CP001107_1_946 | -
rxn03282_c0: rxn03282 | NAD + 5beta-Cholestane-3alpha,7alpha,26-triol ⇌ H+ + NADH + 3alpha,7alpha-Dihydroxy-5beta-cholestan-26-al | cytosol | 1.1.1.1 | CP001107_1_1973 or CP001107_1_86 or CP001107_1_946 | -
rxn03333_c0: 3,4-Dihydroxyphenylethyleneglycol:NAD+ oxidoreductase | NAD + 3,4-Dihydroxyphenylethyleneglycol ⇌ H+ + NADH + 3,4-Dihydroxymandelaldehyde | cytosol | 1.1.1.1 | CP001107_1_1973 or CP001107_1_86 or CP001107_1_946 | -
rxn03955_c0: 3-Methylbutanol:NAD(P) oxidoreductase | NAD + Isoamyl alcohol ⇌ H+ + NADH + 3-Methylbutanal | cytosol | 1.1.1.1 | CP001107_1_1973 or CP001107_1_86 or CP001107_1_946 | -
rxn04726_c0: 1-hydroxymethylnaphthalene:NAD+ oxidoreductase | NAD + 1-Naphthalenemethanol ⇌ H+ + NADH + 1-Naphthaldehyde | cytosol | 1.1.1.1 | CP001107_1_1973 or CP001107_1_86 or CP001107_1_946 | -
rxn04736_c0: (2-naphthyl)methanol:NAD+ oxidoreductase | NAD + (2-Naphthyl)methanol ⇌ H+ + NADH + 2-Naphthaldehyde | cytosol | 1.1.1.1 | CP001107_1_1973 or CP001107_1_86 or CP001107_1_946 | -
rxn04908_c0: Trichloroethanol:NAD+ oxidoreductase | H+ + NADH + Chloral hydrate → H2O + NAD + Trichloroethanol | cytosol | 1.1.1.1 | CP001107_1_1973 or CP001107_1_86 or CP001107_1_946 | -
rxn11809_c0: alcophosphamide:NAD+ oxidoreductase | H+ + NADH + Aldophosphamide ⇌ NAD + Alcophosphamide | cytosol | 1.1.1.1 | CP001107_1_1973 or CP001107_1_86 or CP001107_1_946 | -
rxn11834_c0: 2-phenyl-1,3-propanediol monocarbamate:NAD+ oxidoreductase | NAD + 2-Phenyl-1,3-propanediol monocarbamate ⇌ H+ + NADH + 3-Carbamoyl-2-phenylpropionaldehyde | cytosol | 1.1.1.1 | CP001107_1_1973 or CP001107_1_86 or CP001107_1_946 | -
rxn11838_c0: 4-hydroxy-5-phenyltetrahydro-1,3-oxazin-2-one:NAD+ oxidoreductase | NAD + 4-Hydroxy-5-phenyltetrahydro-1,3-oxazin-2-one ⇌ H+ + NADH + 5-Phenyl-1,3-oxazinane-2,4-dione | cytosol | 1.1.1.1 | CP001107_1_1973 or CP001107_1_86 or CP001107_1_946 | -
rxn14054_c0: trans-3-Chloro-2-propene-1-ol:NAD+ oxidoreductase | NAD + trans-3-Chloro-2-propene-1-ol ⇌ H+ + NADH + 3-Chloroallyl aldehyde | cytosol | 1.1.1.1 | CP001107_1_1973 or CP001107_1_86 or CP001107_1_946 | -
rxn14089_c0: cis-3-Chloro-2-propene-1-ol:NAD+ oxidoreductase | NAD + cis-3-Chloro-2-propene-1-ol ⇌ H+ + NADH + cis-3-Chloroallyl aldehyde | cytosol | 1.1.1.1 | CP001107_1_1973 or CP001107_1_86 or CP001107_1_946 | -

Genes: CP001107_1_1973, CP001107_1_86, CP001107_1_946, CP001107_1_2208, CP001107_1_3064